P2_D12 (Mvgnu/glyclact), a genome-scale metabolic model of an organism or community that the file does not name: subsystems with one or two reactions
The model file names no subsystems; reactions are grouped by the subsystem or pathway that their identifiers have in BiGG, VMH, KEGG or MetaCyc, so a group may be only a fragment of its pathway.

- CoA + 3-Oxoadipyl-CoA => Acetyl-CoA + Succinyl-CoA in the cytosol. 3-oxoadipyl-CoA thiolase (EC 2.3.1.16, 2.3.1.174), no gene assigned.
- 4-Carboxymuconolactone + H+ => 5-Oxo-4,5-dihydrofuran-2-acetate + CO2 in the cytosol. 4 carboxymuconolactone decarboxylase (EC 4.1.1.44), encoded by JOLBCOOK_04286.
Subsystem: Benzoate degradation

- H2O + Salicin 6-phosphate <=> 2-(Hydroxymethyl)phenol + Beta D glucose 6 phosphate in the cytosol. Salicin 6-phosphate glucohydrolase, encoded by JOLBCOOK_03460.
- H+ + Pyruvate + Thiamine diphosphate => CO2 + Hydroxy ethyl Thiamin diphosphate in the cytosol. Acetolactate synthase (EC 2.2.1.6), no gene assigned.
Subsystem: Energy Production and Conversion

- ATP + D-Galactose => ADP + D-Galactose 6-phosphate + H+ in the cytosol. A6PAG, no gene assigned.
- H+ [extracellular space] + L-Rhamnose [extracellular space] => H+ [cytosol] + L-Rhamnose [cytosol]. L-rhamnose transport via proton symport, encoded by JOLBCOOK_00608.
Subsystem: Fructose and mannose metabolism

- Acetoacetyl-CoA + H+ + NADPH <=> (R)-3-Hydroxybutyryl-CoA + NADP+ in the cytosol. Acetoacetyl CoA reductase (EC 1.1.1.36), encoded by JOLBCOOK_02573.
Subsystem: PHB byosynthesis

- NAD+ + Palmitoyl-CoA (n-C16:0CoA) <=> H+ + Trans-Hexadec-2-enoyl-CoA + NADH in the cytosol. Acyl-CoA dehydrogenase (hexadecanoyl-CoA), encoded by JOLBCOOK_04110.
- Acetyl-CoA + 17 H+ + 6 Malonyl CoA + 12 NADPH => 6 CO2 + 7 CoA + 5 H2O + 12 NADP+ + Tetradecanoate (n-C14:0) in the cytosol. B-ketoacyl synthetase (n-C14:0) (EC 2.3.1.41), encoded by (JOLBCOOK_04062 and JOLBCOOK_04213) or (JOLBCOOK_02531 and JOLBCOOK_04062 and JOLBCOOK_04213).
Subsystem: Lipids

- FMN C17H19N4O9P + H2O => Phosphate + Riboflavin C17H20N4O6 in the cytosol. Acid phosphatase (FMN) (EC 3.1.3.102, 3.1.3.2), encoded by JOLBCOOK_01200 or JOLBCOOK_01405 or JOLBCOOK_02498 or JOLBCOOK_03788.
Subsystem: Riboflavin metabolism

- ATP + H+ + Selenate => Adenylylselenate + Diphosphate in the cytosol. Selenate adenylyltransferase (EC 2.7.7.4), no gene assigned.
- Adenylylselenate + ATP => 3'-Phosphoadenylylselenate + ADP + H+ in the cytosol. Adenylyl-selenate kinase (EC 2.7.1.25), no gene assigned.
Subsystem: Selenoamino acid metabolism

- 5-amino-1-(5-phospho-D-ribosyl)imidazole + H2O => 4-Amino-5-hydroxymethyl-2-methylpyrimidine + Glycolaldehyde + 0.5 O2 + Phosphate in the cytosol. 4 amino 5 hydroxymethyl 2 methylpyrimidine synthetase, encoded by JOLBCOOK_03709.
Subsystem: Coenzymes and prosthetic groups

- 5-amino-1-(5-phospho-D-ribosyl)imidazole + CO2 <=> 5-amino-1-(5-phospho-D-ribosyl)imidazole-4-carboxylate + H+ in the cytosol. Phosphoribosylaminoimidazole carboxylase (EC 4.1.1.21), encoded by JOLBCOOK_03490.
Subsystem: IMP Biosynthesis

- D-Glyceraldehyde + H+ + NADPH <=> Glycerol + NADP+ in the cytosol. Alcohol dehydrogenase  glycerol  NADP (EC 1.1.1.2, 1.1.1.21, 1.1.1.372, 1.1.1.72), encoded by JOLBCOOK_00564 or JOLBCOOK_01615.
- ATP + Dihydroxyacetone => ADP + Dihydroxyacetone phosphate + H+ in the cytosol. Dihydroxyacetone kinase (EC 2.7.1.29), encoded by JOLBCOOK_00245 or JOLBCOOK_04250.
Subsystem: Glycerolipid metabolism

- H+ + NADH + Propanal <=> NAD+ + 1-Propanol in the cytosol. Alcohol dehydrogenase Propanal (EC 1.1.1.1, 1.1.1.2, 1.1.1.202, 1.1.1.21, 1.1.1.51), encoded by JOLBCOOK_04255.
Subsystem: 1 2 Propanediol Catabolism

- Acetamide + H2O => Acetate + Ammonium in the cytosol. Amidase (EC 3.5.1.4), encoded by JOLBCOOK_03504 or JOLBCOOK_04098.
- Choline + NAD+ => Betaine aldehyde + H+ + NADH in the cytosol. Choline dehydrogenase (EC 1.1.1.1), encoded by JOLBCOOK_00195 or JOLBCOOK_01276 or JOLBCOOK_02818.
Subsystem: Other Amino Acid Metabolism

- N-Carbamoyl-beta-alanine + H2O + 2 H+ => Beta-Alanine + CO2 + Ammonium in the cytosol. Beta-ureidopropionase (EC 3.5.1.6), encoded by JOLBCOOK_01051.
- CTP + H2O + H+ => Ammonium + UTP in the cytosol. DCTP deaminase (EC 3.5.4.13), encoded by JOLBCOOK_00273.
Subsystem: Pyrimidine metabolism

- 2 Hydrogen peroxide => 2 H2O + O2 in the cytosol. Catalase (EC 1.11.1.21, 1.11.1.6), encoded by JOLBCOOK_00266 or JOLBCOOK_02068 or JOLBCOOK_03737.
- 2 H+ + 2 Superoxide anion => Hydrogen peroxide + O2 in the cytosol. Superoxide dismutase (EC 1.15.1.1), encoded by JOLBCOOK_02405.
Subsystem: ROS Detoxification

- Cellobiose + Phosphate <=> D-Glucose 1-phosphate + D-Glucose in the cytosol. Cellobiose phosphorylase (EC 2.4.1.20), encoded by JOLBCOOK_02572.
Subsystem: Cellulose Metabolism

- Chorismate [extracellular space] + H+ [extracellular space] => Chorismate [cytosol] + H+ [cytosol]. Chorismate transport inout via proton symport, no gene assigned.
- H+ [extracellular space] + D-Sorbitol [extracellular space] => H+ [cytosol] + D-Sorbitol [cytosol]. D sorbitol transport in via proton symport, encoded by JOLBCOOK_01489.
Subsystem: Secondary transporters

- Carbon monoxide + Oxidized ferredoxin + H2O => CO2 + Reduced ferredoxin + 2 H+ in the cytosol. CO2FO, encoded by JOLBCOOK_02592.
- H+ + NADPH + Succinyl-CoA <=> CoA + NADP+ + Succinic semialdehyde in the cytosol. Succinyl-coA reductase (NADPH) (EC 1.2.1.76), encoded by JOLBCOOK_02589.
Subsystem: Oxidoreduction of electron transfer metabolites

- Carbon monoxide + 2 Oxidized ferredoxin + H2O <=> CO2 + 2 Reduced ferredoxin + 2 H+ in the cytosol. MNXR26399, encoded by JOLBCOOK_01798.
Subsystem: Carbon metabolism

- Hydrogen cyanide + Thiosulfate => H+ + Sulfite + Thiocyanate in the cytosol. Cyanide sulfurtransferase (EC 2.8.1.1), encoded by JOLBCOOK_02274 or JOLBCOOK_03899.
Subsystem: Sulfite metabolism

- L-2,4-Diaminobutanoate + 2-Oxoglutarate + H+ <=> L-Aspartate 4-semialdehyde + L-Glutamate in the cytosol. DABA aminotransferase, no gene assigned.
Subsystem: Alternate Carbon and Nitrogen source, Ectoine Metabolism

- 7,8-Dihydrofolate + H+ + NADH => NAD+ + 5,6,7,8-Tetrahydrofolate in the cytosol. Dihydrofolate reductase (NAD+) (EC 1.5.1.3), no gene assigned.
Subsystem: One carbon pool by folate

- 2,5-diketo-D-gluconate + H+ + NADPH => 2-Dehydro-D-gluconate + NADP+ in the cytosol. 2 5 diketo D gluconate reductase, no gene assigned.
Subsystem: Alternate Carbon, Ascorbate and Aldarate Metabolism

- L-Methionine <=> D-Methionine in the cytosol. Methionine racemase, no gene assigned.
Subsystem: Alternate Carbon and Nitrogen source, D Amino acids Metabolism

- 2,3-diketo-5-methylthio-1-phosphopentane + H2O => 1,2-Dihydroxy-5-(methylthio)pent-1-en-3-one + Phosphate in the cytosol. Enolase-phosphatase E1 (EC 3.1.3.77), encoded by JOLBCOOK_04101.
Subsystem: Methionine Salvage

- ATP + CoA + Octanoate (n-C8:0) => AMP + Octanoyl-CoA (n-C8:0CoA) + Diphosphate in the cytosol. Fatty-acid--CoA ligase (octanoate) (EC 6.2.1.3), no gene assigned.
Subsystem: Fatty acid activation

- Formate + NAD+ => CO2 + NADH in the cytosol. Formate dehydrogenase (EC 1.2.1.2), encoded by JOLBCOOK_00502 or JOLBCOOK_02400 or JOLBCOOK_02404 or JOLBCOOK_04306.
Subsystem: Methane metabolism

- Butanesulfonate + Flavin mononucleotide reduced C17H21N4O9P + O2 => Butanal + FMN C17H19N4O9P + H2O + H+ + Sulfite in the cytosol. FMN dependent monooxygenase  butanesulfonate, no gene assigned.
- 3 H2O + Hydrogen sulfide + 3 NADP+ <=> 5 H+ + 3 NADPH + Sulfite in the cytosol. Sulfite reductase  NADPH2 (EC 1.8.1.2), encoded by JOLBCOOK_02476.
Subsystem: Phosphate and sulfur

- FMN C17H19N4O9P + H+ + NADPH => Flavin mononucleotide reduced C17H21N4O9P + NADP+ in the cytosol. FMN reductase  NADPH dependent, encoded by JOLBCOOK_00812.
Subsystem: Membrane bioenergetics

- Glycolate + O2 => Glyoxylate + Hydrogen peroxide in the cytosol. Glycolate oxidase (EC 1.1.3.15), encoded by JOLBCOOK_01629.
- Glyoxylate + H2O + NAD+ => 2 H+ + NADH + Oxalate in the cytosol. Glyoxylate oxidase, no gene assigned.
Subsystem: Glyoxylate and dicarboxylate metabolism

- (R)-S-Lactoylglutathione <=> Reduced glutathione + Methylglyoxal in the cytosol. Glyoxalase I; Ni-dependent (EC 4.4.1.5), encoded by JOLBCOOK_00947.
Subsystem: Calvin cycle/Pentose phosphate pathway

- Guanosine + H2O => Guanine + D-Ribose in the cytosol. Ribosylpyrimidine nucleosidase (EC 3.2.2.1, 3.2.2.8), encoded by JOLBCOOK_02709 or JOLBCOOK_03608.
Subsystem: Purine metabolism

- 2 Reduced glutathione + Hydrogen peroxide => Oxidized glutathione + 2 H2O in the cytosol. Glutathione peridoxase (EC 1.11.1.9), encoded by JOLBCOOK_00302 or JOLBCOOK_01650.
Subsystem: Glutathione metabolism

- (3S)-3-Hydroxyadipyl-CoA => Hydrogen + 3-Oxoadipyl-CoA in the cytosol. 3-hydroxyadipyl-CoA dehydrogenase, no gene assigned.
Subsystem: Phenylacetyl-CoA pathway

- 2 H+ + Hydroxylamine + NADH <=> H2O + NAD+ + Ammonium in the cytosol. Hydroxylamine reductase (EC 1.7.1.10, 1.7.99.1), encoded by JOLBCOOK_02876.
Subsystem: Nitrite metabolism

- 2-Hydroxyhepta-2-4-dienedioate <=> 2-Oxohept-3-ene-1,7-dioate in the cytosol. 2-hydroxyhepta-2,4-diene-1,7-dioate isomerase, encoded by JOLBCOOK_02602.
- 2-Oxohept-3-ene-1,7-dioate + H2O => 2,4-Dihydroxyhept-2-enedioate in the cytosol. 2-oxo-hept-3-ene-1,7-dioate hydratase (EC 4.2.1.-), no gene assigned.
Subsystem: Tyrosine metabolism

- Hydroxymethylglutaryl CoA => Acetoacetate + Acetyl-CoA in the cytosol. Hydroxymethylglutaryl-CoA lyase (EC 4.1.3.4), no gene assigned.
Subsystem: Terpenoid backbone biosynthesis

- (S)-2-Aceto-2-hydroxybutanoate => (R)-3-Hydroxy-3-methyl-2-oxopentanoate in the cytosol. Ketol-acid reductoisomerase, no gene assigned.
- (R)-3-Hydroxy-3-methyl-2-oxopentanoate + H+ + NADPH => (R)-2,3-Dihydroxy-3-methylpentanoate + NADP+ in the cytosol. Ketol-acid reductoisomerase, (R)-2,3-Dihydroxy-3-methylpentanoate forming, no gene assigned.
Subsystem: Amino acid metabolism: Valine, Leucine and Isoleucine biosynthesis

- Acetyl-CoA + 20 H+ + 7 Malonyl CoA + 14 NADPH => 7 CO2 + 8 CoA + 6 H2O + Hexadecanoate (n-C16:0) + 14 NADP+ in the cytosol. B-ketoacyl synthetase (palmitate, n-C16:0) (EC 2.3.1.41, 2.3.1.85), encoded by (JOLBCOOK_04062 and JOLBCOOK_04213) or (JOLBCOOK_02531 and JOLBCOOK_04062 and JOLBCOOK_04213).
Subsystem: Fatty acid elongation

- 3-Methylbut-2-enoyl-CoA + ATP + Bicarbonate => 3-Methylglutaconyl-CoA + ADP + Phosphate + H+ in the cytosol. MCTC_1, encoded by JOLBCOOK_02607.
- 3-Methylglutaconyl-CoA + H2O <=> Hydroxymethylglutaryl CoA in the cytosol. Methylglutaconyl-CoA hydratase (EC 4.2.1.18), no gene assigned.
Subsystem: Valine, leucine and isoleucine degradation

- D-Glucose 6-phosphate <=> 1D-myo-Inositol 3-phosphate in the cytosol. 1D-myo-inositol-3-phosphate lyase (isomerizing) (EC 5.5.1.4), no gene assigned.
- H2O + 1D-myo-Inositol 3-phosphate => Myo-Inositol + Phosphate in the cytosol. 1D-myo-Inositol 3-phosphate phosphohydrolase (EC 3.1.3.25), encoded by JOLBCOOK_03246.
Subsystem: Inositol phosphate metabolism

- H+ + Malonate semialdehyde <=> Acetaldehyde + CO2 in the cytosol. MSADC, no gene assigned.
Subsystem: Alanine, aspartate and glutamate metabolism

- H2O + NAD+ <=> AMP + NMN + 2 H+ in the cytosol. NAD diphosphatase, peroxisomal, encoded by JOLBCOOK_03866.
Subsystem: Lipid Metabolism

- L-Carnosine + H2O => Beta-Alanine + L-Histidine in the cytosol. Nalpha-(beta-alanyl)-L-histidine hydrolase IR, encoded by JOLBCOOK_00684 or JOLBCOOK_00825.
Subsystem: beta-Alanine metabolism

- H+ + Ammonia <=> Ammonium in the cytosol. Ammomnium proton dissociation, spontaneous (no gene).
Subsystem: Other

- ATP + H2O => ADP + H+ + Phosphate in the cytosol. Nucleoside-triphosphatase (ATP) (EC 3.6.1.15, 3.6.1.3, 3.6.1.5, 3.6.1.8, 3.6.3.1, 3.6.3.10, 3.6.3.11, 3.6.3.12, 3.6.3.14, 3.6.3.15, 3.6.3.16, 3.6.3.17, 3.6.3.18, 3.6.3.19, 3.6.3.2, 3.6.3.20, 3.6.3.21, 3.6.3.22, 3.6.3.23, 3.6.3.24, 3.6.3.25, 3.6.3.26, 3.6.3.27, 3.6.3.28, 3.6.3.29, 3.6.3.3, 3.6.3.30, 3.6.3.31, 3.6.3.32, 3.6.3.33, 3.6.3.34, 3.6.3.35, 3.6.3.36, 3.6.3.37, 3.6.3.38, 3.6.3.39, 3.6.3.4, 3.6.3.40, 3.6.3.41, 3.6.3.42, 3.6.3.43, 3.6.3.44, 3.6.3.46, 3.6.3.47, 3.6.3.48, 3.6.3.49, 3.6.3.5, 3.6.3.50, 3.6.3.51, 3.6.3.52, 3.6.3.53, 3.6.3.54, 3.6.3.6, 3.6.3.7, 3.6.3.8, 3.6.3.9, 3.6.4.1, 3.6.4.10, 3.6.4.11, 3.6.4.12, 3.6.4.13, 3.6.4.2, 3.6.4.3, 3.6.4.4, 3.6.4.5, 3.6.4.6, 3.6.4.7, 3.6.4.8, 3.6.4.9), encoded by JOLBCOOK_03456 or JOLBCOOK_04394.
- ATP + H2O => ADP + H+ + Phosphate in the cytosol. ATP maintenance requirement (EC 3.6.1.15, 3.6.1.3, 3.6.1.5), no gene assigned.
Subsystem: Biomass and maintenance functions

- ATP [cytosol] + H2O [cytosol] + Ornithine [extracellular space] => ADP [cytosol] + H+ [cytosol] + Ornithine [cytosol] + Phosphate [cytosol]. Ornithine transport via ABC system (EC 3.6.3.21), encoded by JOLBCOOK_04082.
Subsystem: ORN transport

- H2O + O2 + Phenethylamine => Hydrogen peroxide + Ammonium + Phenylacetaldehyde in the cytosol. Phenethylamine oxidase (EC 1.4.3.21, 1.4.3.22, 1.4.3.4, 1.4.3.6), no gene assigned.
Subsystem: Phenylalanine metabolism

- H2O + Phenethylamine + Pyrroloquinoline-quinone => Ammonium + Phenylacetaldehyde + Reduced pyrroloquinoline-quinone in the periplasm. Phenethylamine pqq  oxidoreductase  deaminating, no gene assigned.
- H+ + Phenylpyruvate => CO2 + Phenylacetaldehyde in the cytosol. Phenylpyruvate decarboxylase (EC 4.1.1.-, 4.1.1.43), encoded by JOLBCOOK_00315.
Subsystem: Aromatic Compounds Degradation, Phenylacetyl CoA Catabolom

- O2 + L-Phenylalanine + Tetrahydromonapterin => Dihydromonapterin + H2O + L-Tyrosine in the cytosol. L Phenylalanine tetrahydrobiopterinoxygen oxidoreductase  Tetrahydromonapterin, no gene assigned.
Subsystem: Aromatic Compounds Degradation, Homogentisate pathway

- H2O + NAD+ + Phosphonate <=> 3 H+ + NADH + Phosphate in the cytosol. PHNO, no gene assigned.
Subsystem: Phosphonate and phosphate metabolism

- FAD + Propanoyl-CoA <=> FADH2 + Propenoyl-CoA in the cytosol. PPNDH2, no gene assigned.
Subsystem: Propanoate metabolism

- ATP + Glycine + 5-Phospho-beta-D-ribosylamine <=> ADP + N1-(5-Phospho-D-ribosyl)glycinamide + H+ + Phosphate in the cytosol. Phosphoribosylamine---glycine ligase (EC 6.3.4.13), no gene assigned.
Subsystem: Purine metabolism (De novo)

- Alpha-D-Ribose 5-phosphate + Uracil => H2O + Pseudouridine 5 phosphate in the cytosol. Pseudouridylate synthase, encoded by JOLBCOOK_04434.
Subsystem: Translation

- H2O + Raffinose => D-Fructose + Melibiose in the cytosol. Raffinose hydrolyzing enzyme (EC 3.2.1.26), encoded by JOLBCOOK_01077.
Subsystem: Raffinose Metabolism

- 2 H+ + 2 Superoxide anion => Hydrogen peroxide + O2 in the periplasm. Superoxide dismutase (EC 1.15.1.1), no gene assigned.
Subsystem: superoxide radicals degradation

- 6 Reduced ferredoxin + 8 H+ + Sulfite => 6 Oxidized ferredoxin + 3 H2O + Hydrogen sulfide in the cytosol. Ferredoxin-sulfite reductase (EC 1.8.7.1), no gene assigned.
Subsystem: Sulfur Cysteine and methionine metabolism

- H2O + Thiamin => 4-Amino-5-hydroxymethyl-2-methylpyrimidine + 4-Methyl-5-(2-hydroxyethyl)-thiazole + H+ in the cytosol. Thiaminase (EC 3.5.99.2), no gene assigned.
Subsystem: Thiamine metabolism

- 2-Oxoglutarate + L-Tryptophan <=> L-Glutamate + Indolepyruvate in the cytosol. Tryptophan transaminase (EC 2.6.1.27), encoded by JOLBCOOK_01421 or JOLBCOOK_03218.
Subsystem: Tryptophan metabolism

- 2 H2O + O2 + Urate => Allantoin + CO2 + Hydrogen peroxide in the cytosol. Uricase (EC 1.7.3.3), encoded by JOLBCOOK_03230 and JOLBCOOK_04075 and JOLBCOOK_04088 and JOLBCOOK_04089.
Subsystem: Nucleotides and nucleic acids

- H2O + Xylobiose <=> 2 D-Xylose in the cytosol. Exo-xylosidase, encoded by JOLBCOOK_00757.
Subsystem: Xylan Metabolism